CHCC6086 (Chrats-Melkonian/mi_cheese): Cell Envelope Biosynthesis
Organism: an organism or community that the file does not name
105 reactions and 32 genes.
The model file names no subsystems; reactions are grouped by the subsystem or pathway that their identifiers have in BiGG, VMH, KEGG or MetaCyc, so a group may be only a fragment of its pathway.

reaction | equation | compartment | EC | gene rule | PMID
3-oxoacyl-[acyl-carrier-protein] reductase (n-C4:0) | Acetoacetyl-ACP + H+ + Nicotinamide adenine dinucleotide phosphate - reduced <=> (3R)-3-Hydroxyacyl-[acyl-carrier protein] + Nicotinamide adenine dinucleotide phosphate | cytosol | 1.1.1.100 | CHCC6086_ID_23_57 or CHCC6086_ID_23_77 or CHCC6086_ID_2_192 or CHCC6086_ID_8_63 | -
3-hydroxyacyl-[acyl-carrier-protein] dehydratase (n-C4:0) | (3R)-3-Hydroxyacyl-[acyl-carrier protein] => But-2-enoyl-[acyl-carrier protein] + H2O | cytosol | 4.2.1.58 | CHCC6086_ID_25_82 or CHCC6086_ID_6_204 | -
Enoyl-[acyl-carrier-protein] reductase (NADH) (n-C4:0) | But-2-enoyl-[acyl-carrier protein] + H+ + Nicotinamide adenine dinucleotide - reduced => Butyryl-ACP (n-C4:0ACP) + Nicotinamide adenine dinucleotide | cytosol | 2.3.1.- | CHCC6086_ID_6_203 or CHCC6086_ID_8_64 | -
3-oxoacyl-[acyl-carrier-protein] synthase (n-C6:0) | Butyryl-ACP (n-C4:0ACP) + H+ + Malonyl-[acyl-carrier protein] => 3-Oxohexanoyl-[acyl-carrier protein] + Acyl carrier protein + CO2 | cytosol | 2.3.1.86 | CHCC6086_ID_23_76 or CHCC6086_ID_25_84 | -
3-oxoacyl-[acyl-carrier-protein] reductase (n-C6:0) | 3-Oxohexanoyl-[acyl-carrier protein] + H+ + Nicotinamide adenine dinucleotide phosphate - reduced <=> (R)-3-Hydroxyhexanoyl-[acyl-carrier protein] + Nicotinamide adenine dinucleotide phosphate | cytosol | 2.3.1.86 | CHCC6086_ID_23_57 or CHCC6086_ID_23_77 or CHCC6086_ID_2_192 or CHCC6086_ID_8_63 | -
3-hydroxyacyl-[acyl-carrier-protein] dehydratase (n-C6:0) | (R)-3-Hydroxyhexanoyl-[acyl-carrier protein] => H2O + Trans-Hex-2-enoyl-[acyl-carrier protein] | cytosol | 4.2.1.59 | CHCC6086_ID_25_82 or CHCC6086_ID_6_204 | -
Enoyl-[acyl-carrier-protein] reductase (NADH) (n-C6:0) | H+ + Nicotinamide adenine dinucleotide - reduced + Trans-Hex-2-enoyl-[acyl-carrier protein] => Hexanoyl-ACP (n-C6:0ACP) + Nicotinamide adenine dinucleotide | cytosol | 2.3.1.- | CHCC6086_ID_6_203 or CHCC6086_ID_8_64 | -
3-oxoacyl-[acyl-carrier-protein] synthase (n-C8:0) | H+ + Hexanoyl-ACP (n-C6:0ACP) + Malonyl-[acyl-carrier protein] => 3-Oxooctanoyl-[acyl-carrier protein] + Acyl carrier protein + CO2 | cytosol | 2.3.1.86 | CHCC6086_ID_23_76 or CHCC6086_ID_25_84 | -
3-oxoacyl-[acyl-carrier-protein] reductase (n-C8:0) | 3-Oxooctanoyl-[acyl-carrier protein] + H+ + Nicotinamide adenine dinucleotide phosphate - reduced <=> (R)-3-Hydroxyoctanoyl-[acyl-carrier protein] + Nicotinamide adenine dinucleotide phosphate | cytosol | 2.3.1.86 | CHCC6086_ID_23_57 or CHCC6086_ID_23_77 or CHCC6086_ID_2_192 or CHCC6086_ID_8_63 | -
3-hydroxyacyl-[acyl-carrier-protein] dehydratase (n-C8:0) | (R)-3-Hydroxyoctanoyl-[acyl-carrier protein] => H2O + Trans-Oct-2-enoyl-[acyl-carrier protein] | cytosol | 4.2.1.59 | CHCC6086_ID_25_82 or CHCC6086_ID_6_204 | -
Enoyl-[acyl-carrier-protein] reductase (NADH) (n-C8:0) | H+ + Nicotinamide adenine dinucleotide - reduced + Trans-Oct-2-enoyl-[acyl-carrier protein] => Nicotinamide adenine dinucleotide + Octanoyl-ACP (n-C8:0ACP) | cytosol | 2.3.1.- | CHCC6086_ID_6_203 or CHCC6086_ID_8_64 | -
3-oxoacyl-[acyl-carrier-protein] synthase (n-C10:0) | H+ + Malonyl-[acyl-carrier protein] + Octanoyl-ACP (n-C8:0ACP) => 3-Oxodecanoyl-[acyl-carrier protein] + Acyl carrier protein + CO2 | cytosol | 2.3.1.86 | CHCC6086_ID_23_76 or CHCC6086_ID_25_84 | -
3-oxoacyl-[acyl-carrier-protein] reductase (n-C10:0) | 3-Oxodecanoyl-[acyl-carrier protein] + H+ + Nicotinamide adenine dinucleotide phosphate - reduced <=> (R)-3-Hydroxydecanoyl-[acyl-carrier protein] + Nicotinamide adenine dinucleotide phosphate | cytosol | 2.3.1.86 | CHCC6086_ID_23_57 or CHCC6086_ID_23_77 or CHCC6086_ID_2_192 or CHCC6086_ID_8_63 | -
3-hydroxyacyl-[acyl-carrier-protein] dehydratase (n-C10:0) | (R)-3-Hydroxydecanoyl-[acyl-carrier protein] => H2O + Trans-Dec-2-enoyl-[acyl-carrier protein] | cytosol | 4.2.1.59 | CHCC6086_ID_25_82 or CHCC6086_ID_6_204 | -
Enoyl-[acyl-carrier-protein] reductase (NADH) (n-C10:0) | H+ + Nicotinamide adenine dinucleotide - reduced + Trans-Dec-2-enoyl-[acyl-carrier protein] => Decanoyl-ACP (n-C10:0ACP) + Nicotinamide adenine dinucleotide | cytosol | 2.3.1.- | CHCC6086_ID_6_203 or CHCC6086_ID_8_64 | -
3-oxoacyl-[acyl-carrier-protein] synthase (n-C12:0) | Decanoyl-ACP (n-C10:0ACP) + H+ + Malonyl-[acyl-carrier protein] => 3-Oxododecanoyl-[acyl-carrier protein] + Acyl carrier protein + CO2 | cytosol | 2.3.1.86 | CHCC6086_ID_23_76 or CHCC6086_ID_25_84 | -
3-oxoacyl-[acyl-carrier-protein] reductase (n-C12:0) | 3-Oxododecanoyl-[acyl-carrier protein] + H+ + Nicotinamide adenine dinucleotide phosphate - reduced <=> (R)-3-Hydroxydodecanoyl-[acyl-carrier protein] + Nicotinamide adenine dinucleotide phosphate | cytosol | 2.3.1.86 | CHCC6086_ID_23_57 or CHCC6086_ID_23_77 or CHCC6086_ID_2_192 or CHCC6086_ID_8_63 | -
3-hydroxyacyl-[acyl-carrier-protein] dehydratase (n-C12:0) | (R)-3-Hydroxydodecanoyl-[acyl-carrier protein] => H2O + Trans-Dodec-2-enoyl-[acyl-carrier protein] | cytosol | 4.2.1.59 | CHCC6086_ID_25_82 or CHCC6086_ID_6_204 | -
Enoyl-[acyl-carrier-protein] reductase (NADH) (n-C12:0) | H+ + Nicotinamide adenine dinucleotide - reduced + Trans-Dodec-2-enoyl-[acyl-carrier protein] => Dodecanoyl-ACP (n-C12:0ACP) + Nicotinamide adenine dinucleotide | cytosol | 2.3.1.- | CHCC6086_ID_6_203 or CHCC6086_ID_8_64 | -
3-oxoacyl-[acyl-carrier-protein] synthase (n-C14:0) | Dodecanoyl-ACP (n-C12:0ACP) + H+ + Malonyl-[acyl-carrier protein] => 3-Oxotetradecanoyl-[acyl-carrier protein] + Acyl carrier protein + CO2 | cytosol | 2.3.1.86 | CHCC6086_ID_23_76 or CHCC6086_ID_25_84 | -
3-oxoacyl-[acyl-carrier-protein] reductase (n-C14:0) | 3-Oxotetradecanoyl-[acyl-carrier protein] + H+ + Nicotinamide adenine dinucleotide phosphate - reduced <=> (R)-3-Hydroxytetradecanoyl-[acyl-carrier protein] + Nicotinamide adenine dinucleotide phosphate | cytosol | 2.3.1.86 | CHCC6086_ID_23_57 or CHCC6086_ID_23_77 or CHCC6086_ID_2_192 or CHCC6086_ID_8_63 | -
3-hydroxyacyl-[acyl-carrier-protein] dehydratase (n-C14:0) | (R)-3-Hydroxytetradecanoyl-[acyl-carrier protein] => H2O + Trans-Tetradec-2-enoyl-[acyl-carrier protein] | cytosol | 4.2.1.59 | CHCC6086_ID_25_82 or CHCC6086_ID_6_204 | -
Enoyl-[acyl-carrier-protein] reductase (NADH) (n-C14:0) | H+ + Nicotinamide adenine dinucleotide - reduced + Trans-Tetradec-2-enoyl-[acyl-carrier protein] => Myristoyl-ACP (n-C14:0ACP) + Nicotinamide adenine dinucleotide | cytosol | 2.3.1.- | CHCC6086_ID_6_203 or CHCC6086_ID_8_64 | -
3-oxoacyl-[acyl-carrier-protein] synthase (n-C16:0) | H+ + Malonyl-[acyl-carrier protein] + Myristoyl-ACP (n-C14:0ACP) => 3-Oxohexadecanoyl-[acyl-carrier protein] + Acyl carrier protein + CO2 | cytosol | 2.3.1.86 | CHCC6086_ID_23_76 or CHCC6086_ID_25_84 | -
3-oxoacyl-[acyl-carrier-protein] reductase (n-C16:0) | 3-Oxohexadecanoyl-[acyl-carrier protein] + H+ + Nicotinamide adenine dinucleotide phosphate - reduced <=> R-3-hydroxypalmitoyl-[acyl-carrier protein] + Nicotinamide adenine dinucleotide phosphate | cytosol | 2.3.1.86 | CHCC6086_ID_23_57 or CHCC6086_ID_23_77 or CHCC6086_ID_2_192 or CHCC6086_ID_8_63 | -
3-hydroxyacyl-[acyl-carrier-protein] dehydratase (n-C16:0) | R-3-hydroxypalmitoyl-[acyl-carrier protein] => H2O + Trans-Hexadec-2-enoyl-[acyl-carrier protein] | cytosol | 4.2.1.59 | CHCC6086_ID_25_82 or CHCC6086_ID_6_204 | -
Enoyl-[acyl-carrier-protein] reductase (NADH) (n-C16:0) | H+ + Nicotinamide adenine dinucleotide - reduced + Trans-Hexadec-2-enoyl-[acyl-carrier protein] => Nicotinamide adenine dinucleotide + Palmitoyl-ACP (n-C16:0ACP) | cytosol | 1.3.1.9 | CHCC6086_ID_6_203 or CHCC6086_ID_8_64 | -
3-oxoacyl-[acyl-carrier-protein] synthase (n-C18:0) | H+ + Malonyl-[acyl-carrier protein] + Palmitoyl-ACP (n-C16:0ACP) => 3-Oxooctadecanoyl-[acyl-carrier protein] + Acyl carrier protein + CO2 | cytosol | 2.3.1.41 | CHCC6086_ID_23_76 or CHCC6086_ID_25_84 | -
3-oxoacyl-[acyl-carrier-protein] reductase (n-C18:0) | 3-Oxooctadecanoyl-[acyl-carrier protein] + H+ + Nicotinamide adenine dinucleotide phosphate - reduced <=> (R)-3-Hydroxyoctadecanoyl-[acyl-carrier protein] + Nicotinamide adenine dinucleotide phosphate | cytosol | 1.1.1.100 | CHCC6086_ID_23_57 or CHCC6086_ID_23_77 or CHCC6086_ID_2_192 or CHCC6086_ID_8_63 | -
3-hydroxyacyl-[acyl-carrier-protein] dehydratase (n-C18:0) | (R)-3-Hydroxyoctadecanoyl-[acyl-carrier protein] => H2O + Trans-octadec-2-enoyl-[acyl-carrier protein] | cytosol | 4.2.1.61 | CHCC6086_ID_25_82 or CHCC6086_ID_6_204 | -
Enoyl-[acyl-carrier-protein] reductase (NADH) (n-C18:0) | H+ + Nicotinamide adenine dinucleotide - reduced + Trans-octadec-2-enoyl-[acyl-carrier protein] => Nicotinamide adenine dinucleotide + Octadecanoyl-ACP (n-C18:0ACP) | cytosol | 1.3.1.9 | CHCC6086_ID_6_203 or CHCC6086_ID_8_64 | -
Enoyl-[acyl-carrier-protein] reductase (NADPH) (n-C18:0) | H+ + Nicotinamide adenine dinucleotide phosphate - reduced + Trans-octadec-2-enoyl-[acyl-carrier protein] => Nicotinamide adenine dinucleotide phosphate + Octadecanoyl-ACP (n-C18:0ACP) | cytosol | 1.3.1.10 | CHCC6086_ID_6_203 | -
Acyl-[acyl-carrier-protein] synthetase (n-C14:0) | Acyl carrier protein + ATP + Tetradecanoate (n-C14:0) => AMP + Myristoyl-ACP (n-C14:0ACP) + Diphosphate | cytosol | 6.2.1.20 | - | -
Acyl-[acyl-carrier-protein] synthetase  (n-C16:0) | Acyl carrier protein + ATP + Hexadecanoate (n-C16:0) => AMP + Palmitoyl-ACP (n-C16:0ACP) + Diphosphate | cytosol | 6.2.1.20 | - | -
Acyl-[acyl-carrier-protein] synthetase  (n-C16:1) | Acyl carrier protein + ATP + Hexadecenoate (n-C16:1) => AMP + Cis-hexadec-9-enoyl-[acyl-carrier protein] (n-C16:1) + Diphosphate | cytosol | - | - | -
3-oxoacyl-[acyl-carrier-protein] synthase (n-C18:1) | H+ + Cis-hexadec-9-enoyl-[acyl-carrier protein] (n-C16:1) + Malonyl-[acyl-carrier protein] => 3-oxo-cis-vacc-11-enoyl-[acyl-carrier protein] + Acyl carrier protein + CO2 | cytosol | 2.3.1.179 | CHCC6086_ID_23_76 or CHCC6086_ID_25_84 | -
3-oxoacyl-[acyl-carrier-protein] reductase (n-C18:1) | 3-oxo-cis-vacc-11-enoyl-[acyl-carrier protein] + H+ + Nicotinamide adenine dinucleotide phosphate - reduced => (R)-3-hydroxy-cis-vacc-11-enoyl-[acyl-carrier protein] + Nicotinamide adenine dinucleotide phosphate | cytosol | 1.1.1.100 | CHCC6086_ID_23_57 or CHCC6086_ID_23_77 or CHCC6086_ID_2_192 or CHCC6086_ID_8_63 | -
3-hydroxyacyl-[acyl-carrier-protein] dehydratase (n-C18:1) | (R)-3-hydroxy-cis-vacc-11-enoyl-[acyl-carrier protein] => H2O + Trans-3-cis-11-vacceoyl-[acyl-carrier protein] | cytosol | 4.2.1.61 | CHCC6086_ID_25_82 or CHCC6086_ID_6_204 | -
Enoyl-[acyl-carrier-protein] reductase (NADH) (n-C18:1) | H+ + Nicotinamide adenine dinucleotide - reduced + Trans-3-cis-11-vacceoyl-[acyl-carrier protein] => Nicotinamide adenine dinucleotide + Cis-octadec-11-enoyl-[acyl-carrier protein] (n-C18:1) | cytosol | 1.3.1.9 | CHCC6086_ID_6_203 or CHCC6086_ID_8_64 | -
Enoyl-[acyl-carrier-protein] reductase (NADPH) (n-C18:1) | H+ + Nicotinamide adenine dinucleotide phosphate - reduced + Trans-3-cis-11-vacceoyl-[acyl-carrier protein] => Nicotinamide adenine dinucleotide phosphate + Cis-octadec-11-enoyl-[acyl-carrier protein] (n-C18:1) | cytosol | 1.3.1.10 | CHCC6086_ID_6_203 | -
Acyl-[acyl-carrier-protein] synthetase  (n-C18:0) | Acyl carrier protein + ATP + Octadecanoate (n-C18:0) => AMP + Octadecanoyl-ACP (n-C18:0ACP) + Diphosphate | cytosol | 6.2.1.20 | - | -
Acyl-[acyl-carrier-protein] synthetase  (n-C12:0) | Acyl carrier protein + ATP + Dodecanoate (n-C12:0) => AMP + Dodecanoyl-ACP (n-C12:0ACP) + Diphosphate | cytosol | 6.2.1. | - | -
Acyl-[acyl-carrier-protein] synthetase  (n-C10:0) | Acyl carrier protein + ATP + Decanoate (n-C10:0) => AMP + Decanoyl-ACP (n-C10:0ACP) + Diphosphate | cytosol | 6.2.1.20 | - | -
Enoyl-[acyl-carrier-protein] reductase (NADPH) (n-C16:0) | H+ + Nicotinamide adenine dinucleotide phosphate - reduced + Trans-Hexadec-2-enoyl-[acyl-carrier protein] => Nicotinamide adenine dinucleotide phosphate + Palmitoyl-ACP (n-C16:0ACP) | cytosol | 1.3.1.10 | CHCC6086_ID_6_203 | -
Enoyl-[acyl-carrier-protein] reductase (NADPH) (n-C14:0) | H+ + Nicotinamide adenine dinucleotide phosphate - reduced + Trans-Tetradec-2-enoyl-[acyl-carrier protein] => Myristoyl-ACP (n-C14:0ACP) + Nicotinamide adenine dinucleotide phosphate | cytosol | 2.3.1.86 | CHCC6086_ID_6_203 | -
Enoyl-[acyl-carrier-protein] reductase (NADPH) (n-C12:0) | H+ + Nicotinamide adenine dinucleotide phosphate - reduced + Trans-Dodec-2-enoyl-[acyl-carrier protein] => Dodecanoyl-ACP (n-C12:0ACP) + Nicotinamide adenine dinucleotide phosphate | cytosol | 2.3.1.86 | CHCC6086_ID_6_203 | -
Enoyl-[acyl-carrier-protein] reductase (NADPH) (n-C10:0) | H+ + Nicotinamide adenine dinucleotide phosphate - reduced + Trans-Dec-2-enoyl-[acyl-carrier protein] => Decanoyl-ACP (n-C10:0ACP) + Nicotinamide adenine dinucleotide phosphate | cytosol | 2.3.1.86 | CHCC6086_ID_6_203 | -
Trans-2-decenoyl-ACP isomerase | Trans-Dec-2-enoyl-[acyl-carrier protein] <=> Cis-dec-3-enoyl-[acyl-carrier protein] (n-C10:1) | cytosol | - | - | -
3-oxoacyl-[acyl-carrier-protein] synthase (n-C12:1) | Cis-dec-3-enoyl-[acyl-carrier protein] (n-C10:1) + H+ + Malonyl-[acyl-carrier protein] => 3-oxo-cis-dodec-5-enoyl-[acyl-carrier protein] + Acyl carrier protein + CO2 | cytosol | 2.3.1.41 | CHCC6086_ID_23_76 or CHCC6086_ID_25_84 | -
3-oxoacyl-[acyl-carrier-protein] reductase (n-C12:1) | 3-oxo-cis-dodec-5-enoyl-[acyl-carrier protein] + H+ + Nicotinamide adenine dinucleotide phosphate - reduced => (R)-3-hydroxy-cis-dodec-5-enoyl-[acyl-carrier protein] + Nicotinamide adenine dinucleotide phosphate | cytosol | 1.1.1.100 | CHCC6086_ID_23_57 or CHCC6086_ID_23_77 or CHCC6086_ID_2_192 or CHCC6086_ID_8_63 | -
3-hydroxyacyl-[acyl-carrier-protein] dehydratase (n-C12:1) | (R)-3-hydroxy-cis-dodec-5-enoyl-[acyl-carrier protein] => H2O + Trans-3-cis-5-dodecenoyl-[acyl-carrier protein] | cytosol | 4.2.1.61 | CHCC6086_ID_25_82 or CHCC6086_ID_6_204 | -
Enoyl-[acyl-carrier-protein] reductase (NADH) (n-C12:1) | H+ + Nicotinamide adenine dinucleotide - reduced + Trans-3-cis-5-dodecenoyl-[acyl-carrier protein] => Cis-dodec-5-enoyl-[acyl-carrier protein] (n-C12:1) + Nicotinamide adenine dinucleotide | cytosol | 1.3.1.9 | CHCC6086_ID_6_203 or CHCC6086_ID_8_64 | -
3-oxoacyl-[acyl-carrier-protein] synthase (n-C14:1) | Cis-dodec-5-enoyl-[acyl-carrier protein] (n-C12:1) + H+ + Malonyl-[acyl-carrier protein] => 3-oxo-cis-myristol-7-eoyl-[acyl-carrier protein] + Acyl carrier protein + CO2 | cytosol | 2.3.1.41 | CHCC6086_ID_23_76 or CHCC6086_ID_25_84 | -
3-oxoacyl-[acyl-carrier-protein] reductase (n-C14:1) | 3-oxo-cis-myristol-7-eoyl-[acyl-carrier protein] + H+ + Nicotinamide adenine dinucleotide phosphate - reduced => (R)-3-hydroxy-cis-myristol-7-eoyl-[acyl-carrier protein] + Nicotinamide adenine dinucleotide phosphate | cytosol | 1.1.1.100 | CHCC6086_ID_23_57 or CHCC6086_ID_23_77 or CHCC6086_ID_2_192 or CHCC6086_ID_8_63 | -
3-hydroxyacyl-[acyl-carrier-protein] dehydratase (n-C14:1) | (R)-3-hydroxy-cis-myristol-7-eoyl-[acyl-carrier protein] => H2O + Trans-3-cis-7-myristoleoyl-[acyl-carrier protein] | cytosol | 4.2.1.61 | CHCC6086_ID_25_82 or CHCC6086_ID_6_204 | -
Enoyl-[acyl-carrier-protein] reductase (NADH) (n-C14:1) | H+ + Nicotinamide adenine dinucleotide - reduced + Trans-3-cis-7-myristoleoyl-[acyl-carrier protein] => Nicotinamide adenine dinucleotide + Cis-tetradec-7-enoyl-[acyl-carrier protein] (n-C14:1) | cytosol | 1.3.1.9 | CHCC6086_ID_6_203 or CHCC6086_ID_8_64 | -
3-oxoacyl-[acyl-carrier-protein] synthase (n-C16:1) | H+ + Malonyl-[acyl-carrier protein] + Cis-tetradec-7-enoyl-[acyl-carrier protein] (n-C14:1) => 3-oxo-cis-palm-9-eoyl-[acyl-carrier protein] + Acyl carrier protein + CO2 | cytosol | 2.3.1.41 | CHCC6086_ID_23_76 or CHCC6086_ID_25_84 | -
3-oxoacyl-[acyl-carrier-protein] reductase (n-C16:1) | 3-oxo-cis-palm-9-eoyl-[acyl-carrier protein] + H+ + Nicotinamide adenine dinucleotide phosphate - reduced => (R)-3-hydroxy-cis-palm-9-eoyl-[acyl-carrier protein] + Nicotinamide adenine dinucleotide phosphate | cytosol | 1.1.1.100 | CHCC6086_ID_23_57 or CHCC6086_ID_23_77 or CHCC6086_ID_2_192 or CHCC6086_ID_8_63 | -
3-hydroxyacyl-[acyl-carrier-protein] dehydratase (n-C16:1) | (R)-3-hydroxy-cis-palm-9-eoyl-[acyl-carrier protein] => H2O + Trans-3-cis-9-palmitoleoyl-[acyl-carrier protein] | cytosol | 4.2.1.61 | CHCC6086_ID_25_82 or CHCC6086_ID_6_204 | -
Enoyl-[acyl-carrier-protein] reductase (NADH) (n-C16:1) | H+ + Nicotinamide adenine dinucleotide - reduced + Trans-3-cis-9-palmitoleoyl-[acyl-carrier protein] => Cis-hexadec-9-enoyl-[acyl-carrier protein] (n-C16:1) + Nicotinamide adenine dinucleotide | cytosol | 1.3.1.9 | CHCC6086_ID_6_203 or CHCC6086_ID_8_64 | -
Enoyl-[acyl-carrier-protein] reductase (NADPH) (n-C16:1) | H+ + Nicotinamide adenine dinucleotide phosphate - reduced + Trans-3-cis-9-palmitoleoyl-[acyl-carrier protein] => Cis-hexadec-9-enoyl-[acyl-carrier protein] (n-C16:1) + Nicotinamide adenine dinucleotide phosphate | cytosol | 1.3.1.10 | CHCC6086_ID_6_203 | -
Enoyl-[acyl-carrier-protein] reductase (NADPH) (n-C14:1) | H+ + Nicotinamide adenine dinucleotide phosphate - reduced + Trans-3-cis-7-myristoleoyl-[acyl-carrier protein] => Nicotinamide adenine dinucleotide phosphate + Cis-tetradec-7-enoyl-[acyl-carrier protein] (n-C14:1) | cytosol | 1.3.1.10 | CHCC6086_ID_6_203 | -
Enoyl-[acyl-carrier-protein] reductase (NADPH) (n-C12:1) | H+ + Nicotinamide adenine dinucleotide phosphate - reduced + Trans-3-cis-5-dodecenoyl-[acyl-carrier protein] => Cis-dodec-5-enoyl-[acyl-carrier protein] (n-C12:1) + Nicotinamide adenine dinucleotide phosphate | cytosol | 1.3.1.10 | CHCC6086_ID_6_203 | -
Fatty-acyl-ACP hydrolase | H2O + Octanoyl-ACP (n-C8:0ACP) => Acyl carrier protein + H+ + Octanoate (n-C8:0) | cytosol | 3.1.2.21 | - | -
Enoyl-[acyl-carrier-protein] reductase (NADPH) (n-C8:0) | H+ + Nicotinamide adenine dinucleotide phosphate - reduced + Trans-Oct-2-enoyl-[acyl-carrier protein] => Nicotinamide adenine dinucleotide phosphate + Octanoyl-ACP (n-C8:0ACP) | cytosol | 2.3.1.86 | CHCC6086_ID_6_203 | -
Enoyl-[acyl-carrier-protein] reductase (NADPH) (n-C6:0) | H+ + Nicotinamide adenine dinucleotide phosphate - reduced + Trans-Hex-2-enoyl-[acyl-carrier protein] => Hexanoyl-ACP (n-C6:0ACP) + Nicotinamide adenine dinucleotide phosphate | cytosol | 2.3.1.86 | CHCC6086_ID_6_203 | -
Enoyl-[acyl-carrier-protein] reductase (NADPH) (n-C4:0) | But-2-enoyl-[acyl-carrier protein] + H+ + Nicotinamide adenine dinucleotide phosphate - reduced => Butyryl-ACP (n-C4:0ACP) + Nicotinamide adenine dinucleotide phosphate | cytosol | 2.3.1.86 | CHCC6086_ID_6_203 | -
D-alanine-D-alanine ligase (reversible) | 2 D-Alanine + ATP <=> ADP + D-Alanyl-D-alanine + H+ + Phosphate | cytosol | 6.3.2.4 | CHCC6086_ID_15_67 | -
UDP-N-acetylmuramoyl-L-alanyl-D-glutamyl-meso-2,6-diaminopimeloyl-D-alanyl-D-alanine synthetase | D-Alanyl-D-alanine + ATP + UDP-N-acetylmuramoyl-L-alanyl-D-gamma-glutamyl-meso-2,6-diaminopimelate => ADP + H+ + Phosphate + UDP-N-acetylmuramoyl-L-alanyl-D-glutamyl-meso-2,6-diaminopimeloyl-D-alanyl-D-alanine | cytosol | 6.3.2.10 | CHCC6086_ID_15_68 | -
Phospho-N-acetylmuramoyl-pentapeptide-transferase (meso-2,6-diaminopimelate) | Undecaprenyl phosphate + UDP-N-acetylmuramoyl-L-alanyl-D-glutamyl-meso-2,6-diaminopimeloyl-D-alanyl-D-alanine => Undecaprenyl-diphospho-N-acetylmuramoyl-L-alanyl-D-glutamyl-meso-2,6-diaminopimeloyl-D-alanyl-D-alanine + UMP | cytosol | 2.7.8.13 | CHCC6086_ID_12_31 | -
UDP-N-acetylglucosamine-N-acetylmuramyl-(pentapeptide)pyrophosphoryl-undecaprenol N-acetylglucosamine transferase | UDP-N-acetyl-D-glucosamine + Undecaprenyl-diphospho-N-acetylmuramoyl-L-alanyl-D-glutamyl-meso-2,6-diaminopimeloyl-D-alanyl-D-alanine => H+ + Undecaprenyl-diphospho-N-acetylmuramoyl-(N-acetylglucosamine)-L-ala-D-glu-meso-2,6-diaminopimeloyl-D-ala-D-ala + UDP | cytosol | 2.4.1.227 | CHCC6086_ID_19_137 | -
Ethanolamine ammonia-lyase | Ethanolamine => Acetaldehyde + Ammonium | cytosol | 4.3.1.7 | - | -
Fatty-acid-CoA thioesterase (decanoate) | Decanoyl-CoA (n-C10:0CoA) + H2O => Coenzyme A + Decanoate (n-C10:0) + H+ | cytosol | 3.1.2.2 | - | -
Fatty-acid-CoA thioesterase (dodecanoate) | Dodecanoyl-CoA (n-C12:0CoA) + H2O => Coenzyme A + Dodecanoate (n-C12:0) + H+ | cytosol | 3.1.2.2 | - | -
Fatty-acid-CoA thioesterase (tetradecanoate) | H2O + Tetradecanoyl-CoA (n-C14:0CoA) => Coenzyme A + H+ + Tetradecanoate (n-C14:0) | cytosol | 3.1.2.2 | - | -
Fatty-acid-CoA thioesterase (octadecanoate) | H2O + Stearoyl-CoA (n-C18:0CoA) => Coenzyme A + H+ + Octadecanoate (n-C18:0) | cytosol | 3.1.2.2 | - | -
Fatty-acid-CoA ligase (tetradecenoate transport via vectoral Co-A coupling) | ATP [cytosol] + Coenzyme A [cytosol] + H+ [periplasm] + Tetradecenoate (n-C14:1) [periplasm] => AMP [cytosol] + H+ [cytosol] + Diphosphate [cytosol] + Tetradecenoyl-CoA (n-C14:1CoA) [cytosol] | several | - | - | -
Fatty-acid-CoA ligase (hexadecenoate transport via vectoral Co-A coupling) | ATP [cytosol] + Coenzyme A [cytosol] + H+ [periplasm] + Hexadecenoate (n-C16:1) [periplasm] => AMP [cytosol] + H+ [cytosol] + Hexadecenoyl-CoA (n-C16:1CoA) [cytosol] + Diphosphate [cytosol] | several | - | - | -
Fatty-acid-CoA thioesterase (hexadecenoate) | H2O + Hexadecenoyl-CoA (n-C16:1CoA) => Coenzyme A + H+ + Hexadecenoate (n-C16:1) | cytosol | - | - | -
Fatty-acid-CoA ligase (hexanoate transport via vectoral Co-A coupling) | ATP [cytosol] + Coenzyme A [cytosol] + H+ [periplasm] + Hexanoate (n-C6:0) [periplasm] => AMP [cytosol] + H+ [cytosol] + Hexanoyl-CoA (n-C6:0CoA) [cytosol] + Diphosphate [cytosol] | several | - | - | -
Glucosamine-1-phosphate N-acetyltransferase | Acetyl-CoA + D-Glucosamine 1-phosphate => N-Acetyl-D-glucosamine 1-phosphate + Coenzyme A + H+ | cytosol | 2.3.1.157 | CHCC6086_ID_25_10 | -
UDP-N-acetylglucosamine diphosphorylase | N-Acetyl-D-glucosamine 1-phosphate + H+ + UTP => Diphosphate + UDP-N-acetyl-D-glucosamine | cytosol | 2.7.7.23 | CHCC6086_ID_25_10 | -
UDP-N-acetylglucosamine 1-carboxyvinyltransferase | Phosphoenolpyruvate + UDP-N-acetyl-D-glucosamine => Phosphate + UDP-N-acetyl-3-O-(1-carboxyvinyl)-D-glucosamine | cytosol | 2.5.1.7 | CHCC6086_ID_15_37 or CHCC6086_ID_32_24 | -
UDP-N-acetylenolpyruvoylglucosamine reductase | H+ + Nicotinamide adenine dinucleotide phosphate - reduced + UDP-N-acetyl-3-O-(1-carboxyvinyl)-D-glucosamine => Nicotinamide adenine dinucleotide phosphate + UDP-N-acetylmuramate | cytosol | 1.3.1.98 | CHCC6086_ID_11_111 | -
UDP-N-acetylmuramoyl-L-alanine synthetase | L-Alanine + ATP + UDP-N-acetylmuramate => ADP + H+ + Phosphate + UDP-N-acetylmuramoyl-L-alanine | cytosol | 6.3.2.8 | CHCC6086_ID_1_118 | -
UDP-N-acetylmuramoyl-L-alanyl-D-glutamate synthetase | ATP + D-Glutamate + UDP-N-acetylmuramoyl-L-alanine => ADP + H+ + Phosphate + UDP-N-acetylmuramoyl-L-alanyl-D-glutamate | cytosol | 6.3.2.9 | CHCC6086_ID_19_136 | -
UDP-N-acetylmuramoyl-L-alanyl-D-glutamyl-meso-2,6-diaminopimelate synthetase | Meso-2,6-Diaminoheptanedioate + ATP + UDP-N-acetylmuramoyl-L-alanyl-D-glutamate => ADP + H+ + Phosphate + UDP-N-acetylmuramoyl-L-alanyl-D-gamma-glutamyl-meso-2,6-diaminopimelate | cytosol | 6.3.2.13 | CHCC6086_ID_11_55 or CHCC6086_ID_8_83 | -
UTP-glucose-1-phosphate uridylyltransferase (irreversible) | D-Glucose 1-phosphate + H+ + UTP => Diphosphate + UDPglucose | cytosol | 2.7.7.9 | CHCC6086_ID_11_357 | -
Glutamine-fructose-6-phosphate transaminase | D-Fructose 6-phosphate + L-Glutamine => D-Glucosamine 6-phosphate + L-Glutamate | cytosol | 2.6.1.16 | CHCC6086_ID_3_15 | -
Phosphoglucosamine mutase | D-Glucosamine 1-phosphate <=> D-Glucosamine 6-phosphate | cytosol | 5.4.2.10 | CHCC6086_ID_15_148 | -
Glutamate racemase | D-Glutamate <=> L-Glutamate | cytosol | 5.1.1.3 | CHCC6086_ID_11_278 or CHCC6086_ID_5_47 | -
Murein D,D-carboxypeptidase (murein5p3p) (periplasm) | H2O + Two linked disacharide pentapeptide and tripeptide murein units (uncrosslinked, middle of chain) => D-Alanine + Two linked disacharide tetrapeptide and tripeptide murein units (uncrosslinked, middle of chain) | extracellular space | 3.4.16.4 | CHCC6086_ID_20_22 | -
Myo-inositol 1-phosphatase | H2O + 1D-myo-Inositol 1-phosphate => Myo-Inositol + Phosphate | cytosol | 3.1.3.25 | CHCC6086_ID_32_23 | -
Murein polymerizing transglycosylase | 2 Undecaprenyl-diphospho-N-acetylmuramoyl-(N-acetylglucosamine)-L-ala-D-glu-meso-2,6-diaminopimeloyl-D-ala-D-ala => 2 H+ + Two linked disacharide pentapeptide murein units (uncrosslinked, middle of chain) + 2 Undecaprenyl diphosphate | extracellular space | - | CHCC6086_ID_1_212 | -
Murein crosslinking transpeptidase 1A:(A2pm->D-ala) (periplasm) | Two linked disacharide pentapeptide murein units (uncrosslinked, middle of chain) => D-Alanine + Two disacharide linked murein units, pentapeptide crosslinked tetrapeptide (A2pm->D-ala) (middle of chain) | extracellular space | - | CHCC6086_ID_1_212 | -
Murein D,D-carboxypeptidase (murein5px4p) (periplasm) | H2O + Two disacharide linked murein units, pentapeptide crosslinked tetrapeptide (A2pm->D-ala) (middle of chain) => D-Alanine + Two disacharide linked murein units, tetrapeptide corsslinked tetrapeptide (A2pm->D-ala) (middle of chain) | extracellular space | 3.4.16.4 | CHCC6086_ID_20_22 | -
Murein crosslinking transpeptidase 1B:(A2pm->A2pm) (periplasm) | Two linked disacharide pentapeptide murein units (uncrosslinked, middle of chain) => D-Alanyl-D-alanine + Two disacharide linked murein units, pentapeptide corsslinked tripeptide (A2pm->A2pm) (middle of chain) | extracellular space | - | CHCC6086_ID_1_212 | -
Murein D,D-carboxypeptidase (murein5p5p) (periplasm) | H2O + Two linked disacharide pentapeptide murein units (uncrosslinked, middle of chain) => D-Alanine + Two linked disacharide pentapeptide and tetrapeptide murein units (uncrosslinked, middle of chain) | extracellular space | 3.4.16.4 | CHCC6086_ID_20_22 | -
Murein D,D-carboxypeptidase (murein5p4p) (periplasm) | H2O + Two linked disacharide pentapeptide and tetrapeptide murein units (uncrosslinked, middle of chain) => D-Alanine + Two linked disacharide tetrapeptide murein units (uncrosslinked, middle of chain) | extracellular space | 3.4.16.4 | CHCC6086_ID_20_22 | -
Murein polymerizing transglycosylase 2 (three linked units) | Two linked disacharide pentapeptide murein units (uncrosslinked, middle of chain) + Undecaprenyl-diphospho-N-acetylmuramoyl-(N-acetylglucosamine)-L-ala-D-glu-meso-2,6-diaminopimeloyl-D-ala-D-ala => H+ + Three linked disacharide pentapeptide murein units (uncrosslinked, middle of chain) + Undecaprenyl diphosphate | extracellular space | - | CHCC6086_ID_1_212 | -
Murein crosslinking transpeptidase 1A:(A2pm->D-ala) (periplasm) | Three linked disacharide pentapeptide murein units (uncrosslinked, middle of chain) => 2 D-Alanine + Three disacharide linked murein units (pentapeptide crosslinked tetrapeptide (A2pm->D-ala) tetrapeptide corsslinked tetrapeptide (A2pm->D-ala)) (middle of chain) | extracellular space | - | CHCC6086_ID_1_212 | -
Murein D,D-carboxypeptidase (murein5px4px4p) (periplasm) | H2O + Three disacharide linked murein units (pentapeptide crosslinked tetrapeptide (A2pm->D-ala) tetrapeptide corsslinked tetrapeptide (A2pm->D-ala)) (middle of chain) => D-Alanine + Three disacharide linked murein units (tetrapeptide crosslinked tetrapeptide (A2pm->D-ala) & tetrapeptide corsslinked tetrapeptide (A2pm->D-ala)) (middle of chain) | extracellular space | 3.4.16.4 | CHCC6086_ID_20_22 | -
Undecaprenyl-diphosphatase (periplasm) | H2O + Undecaprenyl diphosphate => H+ + Phosphate + Undecaprenyl phosphate | extracellular space | - | CHCC6086_ID_4_27 | -
DTDP-4-dehydrorhamnose reductase | DTDP-4-dehydro-6-deoxy-L-mannose + H+ + Nicotinamide adenine dinucleotide phosphate - reduced => DTDP-L-rhamnose + Nicotinamide adenine dinucleotide phosphate | cytosol | 1.1.1.133 | CHCC6086_ID_2_139 | -
Undecaprenyl-diphosphatase | H2O + Undecaprenyl diphosphate => H+ + Phosphate + Undecaprenyl phosphate | cytosol | - | CHCC6086_ID_4_27 | -